One subsystem of AGORA2 Blautia torques ERR1022325, a genome-scale metabolic model of Blautia torques ERR1022325, version 2.01: 6 reactions.

1. CODH/Acetyl-CoA synthase (Wood-Ljundahl), EC 2.3.1.169
   CO2 + CoA + Reduced ferredoxin + Methylcorrinoid iron sulfur protein => Acetyl-CoA + Corrinoid Iron sulfur protein + Oxidized ferredoxin + H2O + H+  (cytosol)

2. Methyltetrahydrofolate:corrinoid/iron-sulfur protein methyltransferase (MeTr), EC 2.1.1.258
   5-Methyltetrahydrofolate + Corrinoid Iron sulfur protein <=> Methylcorrinoid iron sulfur protein + 5,6,7,8-Tetrahydrofolate  (cytosol)

3. Formate Dehydrogenase(Ferredoxin dependent)
   CO2 + Reduced ferredoxin <=> Oxidized ferredoxin + Formate + H+  (cytosol)

4. Ferredoxin NADPH linked hydrogenase
   Reduced ferredoxin + H+ + NADPH <=> Oxidized ferredoxin + 2 Hydrogen + NADP+  (cytosol)

5. Ferredoxin NADH linked hydrogenase
   Reduced ferredoxin + H+ + NADH <=> Oxidized ferredoxin + 2 Hydrogen + NAD+  (cytosol)

6. 5,10-methylenetetrahydrofolate reductase (Ferredoxin) Electron bifurcating, EC 1.5.7.1
   Oxidized ferredoxin + 3 H+ + 5,10-Methylenetetrahydrofolate + 2 NADH <=> 5-Methyltetrahydrofolate + Reduced ferredoxin + 2 NAD+  (cytosol)

Subsystem: Wood-Ljungdahl Pathway